487215.4 (emmamglass/Bacterial_Pathogens_GENRE_Database): Lysine degradation
Organism: Streptococcus pyogenes Alab49
3 reactions and 5 genes.
The model file names no subsystems; reactions are grouped by the subsystem or pathway that their identifiers have in BiGG, VMH, KEGG or MetaCyc, so a group may be only a fragment of its pathway.
Gene identifiers with a prefix, such as spg:SpyM3_0109, appear to be sequence matches in KEGG and can belong to other species.

reaction | equation | compartment | EC | gene rule | PMID
rxn00994_c: Butanoyl-CoA:acetoacetate CoA-transferase | Acetoacetate + Butyryl-CoA <-> Acetoacetyl-CoA + Butyrate | cytosol | 2.8.3.9 | spg:SpyM3_0109 or sph:MGAS10270_Spy1463 or spy:SPy_1638 or spy:SPy_0142 | -
rxn01729_c: glutarate-semialdehyde:NAD+ oxidoreductase | 5-Oxopentanoate + H2O + NAD <-> Glutarate + NADH + 2 H+ | cytosol | 1.2.1.20 | stz:SPYALAB49_000809 | -
rxn11598_c: rxn11598 | N6,N6,N6-Trimethyl-L-lysine + 2 Protein <-> 2 H2O + Protein N6,N6,N6-trimethyl-L-lysine | cytosol | 3.4.-.- | - | -